mergedModel (LewisLabUCSD/celegans_reconciliation): glutathione metabolism
Organism: Caenorhabditis elegans
22 reactions and 36 genes.

reaction | equation | compartment | EC | gene rule | PMID
Glutathione transferase | RX + Reduced glutathione -> HX + glutathione-toxin conjugate | mitochondrion | - | (gstk-2) or (gst-4) or (gst-5) or (gst-6) or (gst-7) or (gst-23) | -
Glutathione reductase (NADPH) | NADP+ + 2 Reduced glutathione <-> Oxidized glutathione + H+ + NADPH | mitochondrion | - | (gsr-1) or (trxr-2) | -
L-cysteinylglycine dipeptidase | Glycine + L-cysteine -> H2O + Cys-Gly | cytosol | - | (lap-1) or (lap-2) or (lap-2) or (anp-1) | -
L-cysteinylglycine dipeptidase | Glycine + L-cysteine -> H2O + Cys-Gly | mitochondrion | - | lap-2 | -
GLUTAREDOXIN RXN c | oxidized glutaredoxin + 2 e(-) -> reduced glutaredoxin | cytosol | - | - | -
glutathione peroxidase | Hydrogen peroxide + 2 Reduced glutathione -> 2 H2O + Oxidized glutathione | mitochondrion | - | gpx-8 | -
Glutamate--cysteine ligase | L-cysteine + L-glutamate + ATP -> Phosphate + 2 H+ + gamma-L-Glutamyl-L-cysteine + ADP | cytosol | 6.3.2.2 | gcs-1 or gclm-1 | -
glutathione synthetase | gamma-L-Glutamyl-L-cysteine + Glycine + ATP -> Phosphate + 2 H+ + ADP + Reduced glutathione | cytosol | 6.3.2.3 | gss-1 | -
RXN909 236 c | L-asparagine + Reduced glutathione -> L-glutamyl-asparagine + Cys-Gly | cytosol | - | (C53D5.5) or (Y7A9A.1) or (T19H12.6) or (T03D8.6) | -
Glutathione transferase | RX + Reduced glutathione -> HX + glutathione-toxin conjugate | cytosol | - | (gstk-2) or (gstk-1) or (gst-10) or (gst-10) or (gst-36) or (gst-4) or (gst-5) or (gst-2) or (gst-38) or (gst-3) or (gst-6) or (gst-7) or (gst-8) or (gst-1) or (gsto-1) or (gsto-1) or (gst-44) or (gst-23) or (gst-25) | -
RXN909 232 c | H+ + L-alanine + Reduced glutathione -> Gamma-L-glutamyl-D-alanine + Cys-Gly | cytosol | - | (C53D5.5) or (Y7A9A.1) or (T19H12.6) or (T03D8.6) | -
Glutathione reductase (NADPH) | NADP+ + 2 Reduced glutathione <-> Oxidized glutathione + H+ + NADPH | cytosol | - | gsr-1 | -
RXN909 234 c | H+ + L-glutamine + Reduced glutathione -> L-glutamyl-glutamine + Cys-Gly | cytosol | - | (C53D5.5) or (Y7A9A.1) or (T19H12.6) or (T03D8.6) | -
Glutathione dehydrogenase (ascorbate) | Dehydroascorbate + 2 Reduced glutathione -> Oxidized glutathione + H+ + L-ascorbate | cytosol | 1.8.5.1 | - | -
RXN 3541 c | 5 H+ + O2 + L-ascorbate -> 2 H2O + monodehydroascorbate | cytosol | - | - | -
monodehydroascorbate reductase (NADPH) | NADPH + 2 monodehydroascorbate -> 3 H+ + NADP+ + 2 L-ascorbate | cytosol | - | - | -
RXN 3521 c | Hydrogen peroxide + 4 H+ + 2 L-ascorbate -> 2 H2O + 2 monodehydroascorbate | cytosol | - | - | -
RXN 3523 c | 2 monodehydroascorbate -> Dehydroascorbate + 3 H+ + L-ascorbate | cytosol | - | - | -
RXN909 235 c | H+ + L-methionine + Reduced glutathione -> L-glutamyl-methionine + Cys-Gly | cytosol | - | (C53D5.5) or (Y7A9A.1) or (T19H12.6) or (T03D8.6) | -
RXN909 233 c | H+ + L-cysteine + Reduced glutathione -> gamma-L-Glutamyl-L-cysteine + Cys-Gly | cytosol | - | (C53D5.5) or (Y7A9A.1) or (T19H12.6) or (T03D8.6) | -
RXN909 242 c | H+ + L-serine + Reduced glutathione -> L-glutamyl-Serine + Cys-Gly | cytosol | - | - | -
glutathione peroxidase | Hydrogen peroxide + 2 Reduced glutathione -> 2 H2O + Oxidized glutathione | cytosol | - | (gpx-7) or (gpx-3) or (gpx-5) or (gpx-4) or (gpx-2) or (gpx-8) or (gpx-1) | -